Pyruvate metabolism in an organism or community that the file does not name
Subsystem of bin_151 (hariszaf/microbetag), a genome-scale metabolic model of an organism or community that the file does not name. It holds 6 reactions and 6 genes.
The model file names no subsystems; reactions are grouped by the subsystem or pathway that their identifiers have in BiGG, VMH, KEGG or MetaCyc, so a group may be only a fragment of its pathway.

- 2 Cytochrome c3+ + L-Lactate <=> 2 Cytochrome c2+ + Pyruvate + 2 H+ in the cytosol. (S)-Lactate:ferricytochrome-c 2-oxidoreductase (EC 1.1.2.3), encoded by bin_151.peg.2100.
- H2O + ATP + Pyruvate => Phosphate + AMP + Phosphoenolpyruvate + 3 H+ in the cytosol. ATP:pyruvate,water phosphotransferase (EC 2.7.9.2), encoded by bin_151.peg.1864.
- ATP + Phosphate + Pyruvate => PPi + AMP + Phosphoenolpyruvate + 2 H+ in the cytosol. ATP:pyruvate,phosphate phosphotransferase (EC 2.7.9.1), encoded by bin_151.peg.1697 or bin_151.peg.1787.
- H2O + Acetylphosphate => Phosphate + Acetate + H+ in the cytosol. Acetyl phosphate phosphohydrolase (EC 3.6.1.7), encoded by bin_151.peg.2740.
- NADP + L-Malate => NADPH + CO2 + Pyruvate in the cytosol. (S)-Malate:NADP+ oxidoreductase(oxaloacetate-decarboxylating) (EC 1.1.1.40), encoded by bin_151.peg.2390.
- PPi + Oxaloacetate => Phosphate + CO2 + Phosphoenolpyruvate in the cytosol. diphosphate:oxaloacetate carboxy-lyase (transphosphorylating;phosphoenolpyruvate-forming) (EC 4.1.1.38), no gene assigned.

Genes: bin_151.peg.1864, bin_151.peg.2100, bin_151.peg.1697, bin_151.peg.1787, bin_151.peg.2740, bin_151.peg.2390